One subsystem of Path2Models BMID000000141033, a genome-scale metabolic model of Pyrococcus horikoshii (strain ATCC 700860 / DSM 12428 / JCM 9974 / NBRC 100139 / OT-3): 2 reactions and 2 genes.
The model assigns no subsystems; reactions are grouped by the KEGG pathway of their KEGG reaction, so a group may be only a fragment of its pathway. Arrows are two-way because the pipeline did not curate directions.

1. acetyl-CoA:acetoacetyl-CoA C-acetyltransferase (thioester-hydrolysing, carboxymethyl-forming), EC 2.3.3.10, 4.1.3.5
   H(+) + CoA + (3S)-3-hydroxy-3-methylglutaryl-CoA(5-) <=> acetoacetyl-CoA(4-) + H2O + acetyl-CoA(4-)  (intracellular)
   Genes: PH_RS03170 [PH0677]
   KEGG R01978

2. Acetyl-CoA:acetyl-CoA C-acetyltransferase, EC 2.3.1.16, 2.3.1.9
   CoA + acetoacetyl-CoA(4-) <=> 2 acetyl-CoA(4-)  (intracellular)
   Genes: PH_RS03165 [PH0676]
   KEGG R00238

Subsystem: Synthesis and degradation of ketone bodies